SRR9275534.asm1 (Gibbons-Lab/2021_microbiome_course_data): Arginine and proline metabolism
Organism: an organism or community that the file does not name
32 reactions and 18 genes.
The model file names no subsystems; reactions are grouped by the subsystem or pathway that their identifiers have in BiGG, VMH, KEGG or MetaCyc, so a group may be only a fragment of its pathway.

reaction | equation | compartment | EC | gene rule | PMID
ABTA: 4-aminobutyrate transaminase | 4-Aminobutanoate + 2-Oxoglutarate → L-Glutamate + Succinic semialdehyde | cytosol | 2.6.1.19 | k141_277_31 | -
ACOTA: Acetylornithine transaminase | N2-Acetyl-L-ornithine + 2-Oxoglutarate ⇌ N-Acetyl-L-glutamate 5-semialdehyde + L-Glutamate | cytosol | 2.6.1.11 | k141_277_31 | -
AGPR: N-acetyl-g-glutamyl-phosphate reductase | N-Acetyl-L-glutamate 5-semialdehyde + Nicotinamide adenine dinucleotide phosphate + Phosphate ⇌ N-Acetyl-L-glutamyl 5-phosphate + H+ + Nicotinamide adenine dinucleotide phosphate - reduced | cytosol | 1.2.1.38 | k141_277_32 | -
NACODA: N-acetylornithine deacetylase | N-Acetyl-L-glutamate 5-semialdehyde + H2O → Acetate + L-Glutamate 5-semialdehyde | cytosol | - | k141_19_55 | -
G5SADs: L-glutamate 5-semialdehyde dehydratase (spontaneous) | L-Glutamate 5-semialdehyde → 1-Pyrroline-5-carboxylate + H2O + H+ | cytosol | - | none (spontaneous) | -
P5CR: Pyrroline-5-carboxylate reductase | 1-Pyrroline-5-carboxylate + 2 H+ + Nicotinamide adenine dinucleotide phosphate - reduced → Nicotinamide adenine dinucleotide phosphate + L-Proline | cytosol | 1.5.1.2 | k141_277_30 | -
P5CRx: Pyrroline-5-carboxylate reductase(nadh) | 1-Pyrroline-5-carboxylate + 2 H+ + Nicotinamide adenine dinucleotide - reduced → Nicotinamide adenine dinucleotide + L-Proline | cytosol | 1.5.1.2, 1.5.99.8 | k141_277_30 | -
ORNTA: Ornithine transaminase | 2-Oxoglutarate + Ornithine ⇌ L-Glutamate 5-semialdehyde + L-Glutamate | cytosol | 2.6.1.13 | k141_277_31 | -
GLU5K: Glutamate 5-kinase | ATP + L-Glutamate → ADP + L-Glutamate 5-phosphate | cytosol | 2.7.2.11 | k141_277_12 or k141_277_13 | -
G5SD: Glutamate-5-semialdehyde dehydrogenase | L-Glutamate 5-phosphate + H+ + Nicotinamide adenine dinucleotide phosphate - reduced → L-Glutamate 5-semialdehyde + Nicotinamide adenine dinucleotide phosphate + Phosphate | cytosol | 1.2.1.41 | k141_277_12 | -
G5SD2: Glutamate 5 semialdehyde dehydrogenase | L-Glutamate 5-phosphate + H+ + Nicotinamide adenine dinucleotide - reduced → L-Glutamate 5-semialdehyde + Nicotinamide adenine dinucleotide + Phosphate | cytosol | 1.2.1.41 | k141_277_12 | -
ACGK: Acetylglutamate kinase | N-Acetyl-L-glutamate + ATP → N-Acetyl-L-glutamyl 5-phosphate + ADP | cytosol | 2.7.2.8 | k141_206_63 | -
ACODA: Acetylornithine deacetylase | N2-Acetyl-L-ornithine + H2O → Acetate + Ornithine | cytosol | 3.5.1.14, 3.5.1.16 | k141_19_55 | -
OCBT: Ornithine carbamoyltransferase | Carbamoyl phosphate + Ornithine ⇌ L-Citrulline + H+ + Phosphate | cytosol | 2.1.3.3 | k141_277_11 | -
ARGSS: Argininosuccinate synthase | L-Aspartate + ATP + L-Citrulline → AMP + N(omega)-(L-Arginino)succinate + H+ + Diphosphate | cytosol | 6.3.4.5 | k141_277_26 or k141_277_34 | -
ARGSL: Argininosuccinate lyase | N(omega)-(L-Arginino)succinate ⇌ L-Arginine + Fumarate | cytosol | 4.3.2.1 | k141_277_26 | -
ARGDC: Arginine decarboxylase | L-Arginine + H+ → Agmatine + CO2 | cytosol | 4.1.1.19 | k141_206_62 | -
ARUH: L Arginine pyruvate transaminase | L-Arginine + Pyruvate ⇌ 2-Oxoarginine + L-Alanine | cytosol | 2.6.1.84 | k141_251_12 | -
ORNDC: Ornithine Decarboxylase | H+ + Ornithine → CO2 + Putrescine | cytosol | 4.1.1.17 | k141_206_62 | -
SPMS: Spermidine synthase | S-Adenosylmethioninamine + Putrescine → 5-Methylthioadenosine + H+ + Spermidine | cytosol | 2.5.1.16 | - | -
MTAN: Methylthioadenosine nucleosidase | 5-Methylthioadenosine + H2O → 5-Methylthio-D-ribose + Adenine | cytosol | 3.2.2.16, 3.2.2.9 | k141_49_7 | -
MTRK: 5-methylthioribose kinase | 5-Methylthio-D-ribose + ATP → 5-Methylthio-5-deoxy-D-ribose 1-phosphate + ADP + H+ | cytosol | 2.7.1.100 | - | -
MTRI: 5-methylthioribose-1-phosphate isomerase | 5-Methylthio-5-deoxy-D-ribose 1-phosphate ⇌ 5-Methylthio-5-deoxy-D-ribulose 1-phosphate | cytosol | 5.3.1.23 | - | -
MDRPD: 5-Methylthio-5-deoxy-D-ribulose 1-phosphate dehydratase | 5-Methylthio-5-deoxy-D-ribulose 1-phosphate → 2,3-diketo-5-methylthio-1-phosphopentane + H2O | cytosol | 4.2.1.109 | - | -
ADMDC: Adenosylmethionine decarboxylase | S-Adenosyl-L-methionine + H+ → S-Adenosylmethioninamine + CO2 | cytosol | 4.1.1.50 | k141_206_62 | -
AMPTASEPG: Aminopeptidase (pro-gly) | H2O + L-Prolinylglycine → Glycine + L-Proline | cytosol | - | k141_46_3 | -
ARGDCpp: Arginine decarboxylase | L-Arginine + H+ → Agmatine + CO2 | periplasm | 4.1.1.19 | k141_206_62 | -
CBPS: Carbamoyl-phosphate synthase (glutamine-hydrolysing) | 2 ATP + L-Glutamine + H2O + Bicarbonate → 2 ADP + Carbamoyl phosphate + L-Glutamate + 2 H+ + Phosphate | cytosol | 6.3.5.5 | k141_268_2 or k141_328_10 or k141_328_11 or (k141_268_2 and k141_328_10) or (k141_328_10 and k141_328_11) | -
EHGLAT: L erythro 4 Hydroxyglutamate2 oxoglutarate aminotransferase | 2-Oxoglutarate + L erythro 4 Hydroxyglutamate → 4 Hydroxy 2 oxoglutarate + L-Glutamate | cytosol | 2.6.1.23 | k141_251_12 or k141_83_32 | -
HPROb: L hydroxyproline reductase  NADP | L 1 Pyrroline 3 hydroxy 5 carboxylate + 2 H+ + Nicotinamide adenine dinucleotide phosphate - reduced ⇌ Trans 4 Hydroxy L proline + Nicotinamide adenine dinucleotide phosphate | cytosol | 1.5.1.12, 1.5.1.2 | k141_277_30 | -
HPROx: Trans-4-Hydroxy-L-proline:NAD+ 5-oxidoreductase Arginine and proline metabolism EC:1.5.1.2 | Trans 4 Hydroxy L proline + Nicotinamide adenine dinucleotide ⇌ L 1 Pyrroline 3 hydroxy 5 carboxylate + 2 H+ + Nicotinamide adenine dinucleotide - reduced | cytosol | 1.5.1.12, 1.5.1.2 | k141_277_30 | -
PY5CDHE | L 1 Pyrroline 3 hydroxy 5 carboxylate + 2 H2O + Nicotinamide adenine dinucleotide phosphate → L erythro 4 Hydroxyglutamate + H+ + Nicotinamide adenine dinucleotide phosphate - reduced | cytosol | - | - | -

Genes: k141_277_31, k141_206_63, k141_19_55, k141_206_62, k141_277_32, k141_46_3, k141_277_26, k141_277_34, k141_251_12, k141_268_2, k141_328_10, k141_328_11, k141_83_32, k141_277_12, k141_277_13, k141_277_30, k141_49_7, k141_277_11